One subsystem of PlantCoreMetabolism v2.0.0 (cropsinsilico/tissue-specific-FBA-models), a genome-scale metabolic model of an organism or community that the file does not name: 4 reactions.

1. 1.2.1.2-RXN:NIL
   NAD + Formate -> CARBON-DIOXIDE + NADH  (plastid)

2. 1.2.1.2-RXN:NIL
   Formate + NAD -> NADH + CARBON-DIOXIDE  (mitochondrion)

3. FORMATETHFLIG-RXN:Formate--tetrahydrofolate ligase, EC 6.3.4.3
   0.1 aATP [plastid] + Tetrahydrofolate [plastid] + 0.9 ATP [plastid] + Formate [plastid] + 0.4 H+ [plastid] -> 10-FORMYL-THF [plastid] + 0.2 aADP [plastid] + 0.7 Pi [cytoplasm] + 0.3 aPi [cytoplasm] + 0.8 ADP [plastid]

4. METHENYLTHFCYCLOHYDRO-RXN:Methenyltetrahydrofolate cyclohydrolase, EC 3.5.4.9
   5-10-METHENYL-THF + H2O -> 10-FORMYL-THF + H+  (cytoplasm)

Subsystem: purinedegradationIII(anaerobic)